A KEGG organism pathway
Organism: Orbus wheelerorum (Prokaryotes > Bacteria > other Gammaproteobacteria > Orbus)
The steps and any description are KEGG's general ones. This genome's genes are matched to them by orthology.

Reaction sequence 1
1. Pyruvate => (S)-2-Acetolactate. (S)-2-Acetolactate + CO2 <=> 2 Pyruvate (R00226, EC 2.2.1.6). Catalysed by acetolactate synthase I/II/III large subunit: ilvG (RHO14_03980), ilvI (RHO14_04885), ilvB (RHO14_10705); acetolactate synthase I/III small subunit: ilvN (RHO14_04890), ilvN (RHO14_10710); acetolactate synthase II small subunit: RHO14_03985.
2. (S)-2-Acetolactate <=> 3-Hydroxy-3-methyl-2-oxobutanoic acid (R05071, EC 1.1.1.86). Catalysed by ketol-acid reductoisomerase: ilvC (RHO14_05950).
3. 3-Hydroxy-3-methyl-2-oxobutanoic acid => (R)-2,3-Dihydroxy-3-methylbutanoate. (R)-2,3-Dihydroxy-3-methylbutanoate + NADP+ <=> 3-Hydroxy-3-methyl-2-oxobutanoic acid + NADPH + H+ (R04440, EC 1.1.1.86). Catalysed by ketol-acid reductoisomerase: ilvC.
- Alternative to steps 2-3: (S)-2-Acetolactate => (R)-2,3-Dihydroxy-3-methylbutanoate. (R)-2,3-Dihydroxy-3-methylbutanoate + NADP+ <=> (S)-2-Acetolactate + NADPH + H+ (R04439, EC 1.1.1.86). Catalysed by ketol-acid reductoisomerase: ilvC.
4. (R)-2,3-Dihydroxy-3-methylbutanoate => 3-Methyl-2-oxobutanoic acid. (R)-2,3-Dihydroxy-3-methylbutanoate <=> 3-Methyl-2-oxobutanoic acid + H2O (R04441, EC 4.2.1.9). Catalysed by dihydroxy-acid dehydratase: ilvD (RHO14_03995).
5. 3-Methyl-2-oxobutanoic acid <=> L-Valine. L-Valine + 2-Oxoglutarate <=> 3-Methyl-2-oxobutanoic acid + L-Glutamate (R01214, EC 2.6.1.42). Catalysed by branched-chain amino acid aminotransferase: RHO14_03990.
6. New starting compound: 2-Oxobutanoate => (S)-2-Aceto-2-hydroxybutanoate. Pyruvate + 2-Oxobutanoate <=> (S)-2-Aceto-2-hydroxybutanoate + CO2 (R08648, EC 2.2.1.6). Catalysed by acetolactate synthase I/II/III large subunit: ilvG, ilvI, ilvB; acetolactate synthase I/III small subunit: ilvN; acetolactate synthase II small subunit: RHO14_03985.
7. (S)-2-Aceto-2-hydroxybutanoate <=> (R)-3-Hydroxy-3-methyl-2-oxopentanoate (R05069, EC 1.1.1.86). Catalysed by ketol-acid reductoisomerase: ilvC.
8. (R)-3-Hydroxy-3-methyl-2-oxopentanoate => (R)-2,3-Dihydroxy-3-methylpentanoate. (R)-2,3-Dihydroxy-3-methylpentanoate + NADP+ <=> (R)-3-Hydroxy-3-methyl-2-oxopentanoate + NADPH + H+ (R05068, EC 1.1.1.86). Catalysed by ketol-acid reductoisomerase: ilvC.
9. (R)-2,3-Dihydroxy-3-methylpentanoate => (S)-3-Methyl-2-oxopentanoic acid. (R)-2,3-Dihydroxy-3-methylpentanoate <=> (S)-3-Methyl-2-oxopentanoic acid + H2O (R05070, EC 4.2.1.9). Catalysed by dihydroxy-acid dehydratase: ilvD.
10. (S)-3-Methyl-2-oxopentanoic acid <=> L-Isoleucine. L-Isoleucine + 2-Oxoglutarate <=> (S)-3-Methyl-2-oxopentanoic acid + L-Glutamate (R02199, EC 2.6.1.42). Catalysed by branched-chain amino acid aminotransferase: RHO14_03990.

Reaction sequence 2
1. L-Aspartate => 4-Phospho-L-aspartate. ATP + L-Aspartate <=> ADP + 4-Phospho-L-aspartate (R00480, EC 2.7.2.4). Catalysed by aspartate kinase: lysC (RHO14_10440); bifunctional aspartokinase / homoserine dehydrogenase 1: thrA (RHO14_12205).
2. 4-Phospho-L-aspartate => L-Aspartate 4-semialdehyde. L-Aspartate 4-semialdehyde + Orthophosphate + NADP+ <=> 4-Phospho-L-aspartate + NADPH + H+ (R02291, EC 1.2.1.11). Catalysed by aspartate-semialdehyde dehydrogenase: asd (RHO14_00430).
3. L-Aspartate 4-semialdehyde => (2S,4S)-4-Hydroxy-2,3,4,5-tetrahydrodipicolinate. L-Aspartate 4-semialdehyde + Pyruvate <=> (2S,4S)-4-Hydroxy-2,3,4,5-tetrahydrodipicolinate + H2O (R10147, EC 4.3.3.7). Catalysed by 4-hydroxy-tetrahydrodipicolinate synthase: dapA (RHO14_05670).
4. (2S,4S)-4-Hydroxy-2,3,4,5-tetrahydrodipicolinate => 2,3,4,5-Tetrahydrodipicolinate. 2,3,4,5-Tetrahydrodipicolinate + NAD+ + H2O <=> (2S,4S)-4-Hydroxy-2,3,4,5-tetrahydrodipicolinate + NADH + H+ (R04198, EC 1.17.1.8). Catalysed by 4-hydroxy-tetrahydrodipicolinate reductase: dapB (RHO14_11050). Alternatively: 2,3,4,5-Tetrahydrodipicolinate + NADP+ + H2O <=> (2S,4S)-4-Hydroxy-2,3,4,5-tetrahydrodipicolinate + NADPH + H+ (R04199, EC 1.17.1.8). Catalysed by 4-hydroxy-tetrahydrodipicolinate reductase: dapB.
5. 2,3,4,5-Tetrahydrodipicolinate => N-Succinyl-2-L-amino-6-oxoheptanedioate. Succinyl-CoA + 2,3,4,5-Tetrahydrodipicolinate + H2O <=> CoA + N-Succinyl-2-L-amino-6-oxoheptanedioate (R04365, EC 2.3.1.117). Catalysed by 2,3,4,5-tetrahydropyridine-2,6-dicarboxylate N-succinyltransferase: dapD (RHO14_09890).
6. N-Succinyl-2-L-amino-6-oxoheptanedioate => N-Succinyl-LL-2,6-diaminoheptanedioate. N-Succinyl-LL-2,6-diaminoheptanedioate + 2-Oxoglutarate <=> N-Succinyl-2-L-amino-6-oxoheptanedioate + L-Glutamate (R04475, EC 2.6.1.17). Catalysed by acetylornithine/N-succinyldiaminopimelate aminotransferase: RHO14_01050.
7. N-Succinyl-LL-2,6-diaminoheptanedioate => LL-2,6-Diaminoheptanedioate. N-Succinyl-LL-2,6-diaminoheptanedioate + H2O <=> Succinate + LL-2,6-Diaminoheptanedioate (R02734, EC 3.5.1.18). Catalysed by succinyl-diaminopimelate desuccinylase: dapE (RHO14_04870).
8. LL-2,6-Diaminoheptanedioate <=> meso-2,6-Diaminoheptanedioate (R02735, EC 5.1.1.7). Catalysed by diaminopimelate epimerase: dapF (RHO14_06475).
9. meso-2,6-Diaminoheptanedioate => L-Lysine. meso-2,6-Diaminoheptanedioate <=> L-Lysine + CO2 (R00451, EC 4.1.1.20). Catalysed by diaminopimelate decarboxylase: lysA (RHO14_06470).

Reaction sequence 3 (genes listed for only part of it)
1. L-Aspartate => 4-Phospho-L-aspartate. Reaction R00480 (lysC, thrA), as in step 1 of reaction sequence 2.
2. 4-Phospho-L-aspartate => L-Aspartate 4-semialdehyde. Reaction R02291 (asd), as in step 2 of reaction sequence 2.
3. L-Aspartate 4-semialdehyde => L-Homoserine. L-Homoserine + NAD+ <=> L-Aspartate 4-semialdehyde + NADH + H+ (R01773, EC 1.1.1.3). Catalysed by bifunctional aspartokinase / homoserine dehydrogenase 1: thrA. Alternatively: L-Homoserine + NADP+ <=> L-Aspartate 4-semialdehyde + NADPH + H+ (R01775, EC 1.1.1.3). Catalysed by bifunctional aspartokinase / homoserine dehydrogenase 1: thrA.
4. L-Homoserine => O-Succinyl-L-homoserine. Succinyl-CoA + L-Homoserine <=> CoA + O-Succinyl-L-homoserine (R01777, EC 2.3.1.46). Catalysed by homoserine O-succinyltransferase/O-acetyltransferase: metA (RHO14_01155).
5. O-Succinyl-L-homoserine => L-Cystathionine. O-Succinyl-L-homoserine + L-Cysteine <=> L-Cystathionine + Succinate (R03260, EC 2.5.1.48). Catalysed by cystathionine gamma-synthase: metB (RHO14_02095).
6. From the product of step 3: L-Homoserine => O-Phospho-L-homoserine. ATP + L-Homoserine <=> ADP + O-Phospho-L-homoserine (R01771, EC 2.7.1.39). Catalysed by homoserine kinase: thrB (RHO14_12200).
7. O-Phospho-L-homoserine => L-Cystathionine. Reaction R13363. No gene is listed for this step.
8. L-Cystathionine => L-Homocysteine. L-Cystathionine + H2O <=> L-Homocysteine + Ammonia + Pyruvate (R01286, EC 4.4.1.13). Catalysed by cysteine-S-conjugate beta-lyase: metC (RHO14_00725); cysteine-S-conjugate beta-lyase: RHO14_01020.
9. L-Homocysteine => L-Methionine. 5-Methyltetrahydropteroyltri-L-glutamate + L-Homocysteine <=> Tetrahydropteroyltri-L-glutamate + L-Methionine (R04405, EC 2.1.1.14). Catalysed by 5-methyltetrahydropteroyltriglutamate--homocysteine methyltransferase: metE (RHO14_00460).

Reaction sequence 4
1. 5-Phospho-alpha-D-ribose 1-diphosphate => 1-(5-Phospho-D-ribosyl)-ATP. 1-(5-Phospho-D-ribosyl)-ATP + Diphosphate <=> ATP + 5-Phospho-alpha-D-ribose 1-diphosphate (R01071, EC 2.4.2.17). Catalysed by ATP phosphoribosyltransferase: hisG (RHO14_09230).
2. 1-(5-Phospho-D-ribosyl)-ATP => Phosphoribosyl-AMP. 1-(5-Phospho-D-ribosyl)-ATP + H2O <=> Phosphoribosyl-AMP + Diphosphate (R04035, EC 3.6.1.31). Catalysed by phosphoribosyl-AMP cyclohydrolase / phosphoribosyl-ATP pyrophosphohydrolase: hisIE (RHO14_09265).
3. Phosphoribosyl-AMP => 5-(5-Phospho-D-ribosylaminoformimino)-1-(5-phosphoribosyl)-imidazole-4-carboxamide. Phosphoribosyl-AMP + H2O <=> 5-(5-Phospho-D-ribosylaminoformimino)-1-(5-phosphoribosyl)-imidazole-4-carboxamide (R04037, EC 3.5.4.19). Catalysed by phosphoribosyl-AMP cyclohydrolase / phosphoribosyl-ATP pyrophosphohydrolase: hisIE.
4. 5-(5-Phospho-D-ribosylaminoformimino)-1-(5-phosphoribosyl)-imidazole-4-carboxamide <=> N-(5'-Phospho-D-1'-ribulosylformimino)-5-amino-1-(5''-phospho-D-ribosyl)-4-imidazolecarboxamide (R04640, EC 5.3.1.16). Catalysed by phosphoribosylformimino-5-aminoimidazole carboxamide ribotide isomerase: hisA (RHO14_09255).
5. N-(5'-Phospho-D-1'-ribulosylformimino)-5-amino-1-(5''-phospho-D-ribosyl)-4-imidazolecarboxamide => D-erythro-1-(Imidazol-4-yl)glycerol 3-phosphate. N-(5'-Phospho-D-1'-ribulosylformimino)-5-amino-1-(5''-phospho-D-ribosyl)-4-imidazolecarboxamide + L-Glutamine <=> D-erythro-1-(Imidazol-4-yl)glycerol 3-phosphate + 1-(5'-Phosphoribosyl)-5-amino-4-imidazolecarboxamide + L-Glutamate (R04558, EC 4.3.2.10). Catalysed by imidazole glycerol-phosphate synthase subunit HisF: hisF (RHO14_09260); imidazole glycerol-phosphate synthase subunit HisH: hisH (RHO14_09250).
6. D-erythro-1-(Imidazol-4-yl)glycerol 3-phosphate => 3-(Imidazol-4-yl)-2-oxopropyl phosphate. D-erythro-1-(Imidazol-4-yl)glycerol 3-phosphate <=> 3-(Imidazol-4-yl)-2-oxopropyl phosphate + H2O (R03457, EC 4.2.1.19). Catalysed by imidazoleglycerol-phosphate dehydratase / histidinol-phosphatase: hisB (RHO14_09245).
7. 3-(Imidazol-4-yl)-2-oxopropyl phosphate => L-Histidinol phosphate. L-Histidinol phosphate + 2-Oxoglutarate <=> 3-(Imidazol-4-yl)-2-oxopropyl phosphate + L-Glutamate (R03243, EC 2.6.1.9). Catalysed by histidinol-phosphate aminotransferase: RHO14_01340, hisC (RHO14_09240).
8. L-Histidinol phosphate => L-Histidinol. L-Histidinol phosphate + H2O <=> L-Histidinol + Orthophosphate (R03013, EC 3.1.3.15). Catalysed by imidazoleglycerol-phosphate dehydratase / histidinol-phosphatase: hisB.
9. L-Histidinol => L-Histidinal. L-Histidinol + NAD+ <=> L-Histidinal + NADH + H+ (R03012, EC 1.1.1.23). Catalysed by histidinol dehydrogenase: hisD (RHO14_09235).
10. L-Histidinal => L-Histidine. L-Histidinal + H2O + NAD+ <=> L-Histidine + NADH + H+ (R01163, EC 1.1.1.23). Catalysed by histidinol dehydrogenase: hisD.

Reaction sequence 5
1. Phosphoenolpyruvate + D-Erythrose 4-phosphate => 2-Dehydro-3-deoxy-D-arabino-heptonate 7-phosphate. Phosphoenolpyruvate + D-Erythrose 4-phosphate + H2O <=> 2-Dehydro-3-deoxy-D-arabino-heptonate 7-phosphate + Orthophosphate (R01826, EC 2.5.1.54). Catalysed by 3-deoxy-7-phosphoheptulonate synthase: RHO14_02770, aroG (RHO14_12435).
2. 2-Dehydro-3-deoxy-D-arabino-heptonate 7-phosphate => 3-Dehydroquinate. 2-Dehydro-3-deoxy-D-arabino-heptonate 7-phosphate <=> 3-Dehydroquinate + Orthophosphate (R03083, EC 4.2.3.4). Catalysed by 3-dehydroquinate synthase: aroB (RHO14_11100).
3. 3-Dehydroquinate => 3-Dehydroshikimate. 3-Dehydroquinate <=> 3-Dehydroshikimate + H2O (R03084, EC 4.2.1.10). Catalysed by 3-dehydroquinate dehydratase I: aroD (RHO14_05020).
4. 3-Dehydroshikimate => Shikimate. Shikimate + NADP+ <=> 3-Dehydroshikimate + NADPH + H+ (R02413, EC 1.1.1.25). Catalysed by shikimate dehydrogenase: RHO14_00400.
5. Shikimate => Shikimate 3-phosphate. ATP + Shikimate <=> ADP + Shikimate 3-phosphate (R02412, EC 2.7.1.71). Catalysed by shikimate kinase: aroK (RHO14_01875), aroL (RHO14_04995).
6. Shikimate 3-phosphate => 5-O-(1-Carboxyvinyl)-3-phosphoshikimate. Phosphoenolpyruvate + Shikimate 3-phosphate <=> Orthophosphate + 5-O-(1-Carboxyvinyl)-3-phosphoshikimate (R03460, EC 2.5.1.19). Catalysed by 3-phosphoshikimate 1-carboxyvinyltransferase: aroA (RHO14_05840).
7. 5-O-(1-Carboxyvinyl)-3-phosphoshikimate => Chorismate. 5-O-(1-Carboxyvinyl)-3-phosphoshikimate <=> Chorismate + Orthophosphate (R01714, EC 4.2.3.5). Catalysed by chorismate synthase: aroC (RHO14_10310).

Reaction sequence 6
1. Chorismate => Anthranilate. Chorismate + Ammonia <=> Anthranilate + Pyruvate + H2O (R00985, EC 4.1.3.27). Catalysed by anthranilate synthase component I: RHO14_00025; anthranilate synthase/phosphoribosyltransferase: trpD (RHO14_00030). Alternatively: Chorismate + L-Glutamine <=> Anthranilate + Pyruvate + L-Glutamate (R00986, EC 4.1.3.27). Catalysed by anthranilate synthase component I: RHO14_00025; anthranilate synthase/phosphoribosyltransferase: trpD.
2. Anthranilate => N-(5-Phospho-D-ribosyl)anthranilate. N-(5-Phospho-D-ribosyl)anthranilate + Diphosphate <=> Anthranilate + 5-Phospho-alpha-D-ribose 1-diphosphate (R01073, EC 2.4.2.18). Catalysed by anthranilate synthase/phosphoribosyltransferase: trpD.
3. N-(5-Phospho-D-ribosyl)anthranilate <=> 1-(2-Carboxyphenylamino)-1-deoxy-D-ribulose 5-phosphate (R03509, EC 5.3.1.24). Catalysed by indole-3-glycerol phosphate synthase / phosphoribosylanthranilate isomerase: trpCF (RHO14_00035).
4. 1-(2-Carboxyphenylamino)-1-deoxy-D-ribulose 5-phosphate => Indoleglycerol phosphate. 1-(2-Carboxyphenylamino)-1-deoxy-D-ribulose 5-phosphate <=> Indoleglycerol phosphate + CO2 + H2O (R03508, EC 4.1.1.48). Catalysed by indole-3-glycerol phosphate synthase / phosphoribosylanthranilate isomerase: trpCF.
5. Indoleglycerol phosphate => L-Tryptophan. L-Serine + Indoleglycerol phosphate <=> L-Tryptophan + D-Glyceraldehyde 3-phosphate + H2O (R02722, EC 4.2.1.20). Catalysed by tryptophan synthase alpha chain: trpA (RHO14_00045); tryptophan synthase beta chain: trpB (RHO14_00040).

Reaction sequence 7
1. Glycerone phosphate <=> D-Glyceraldehyde 3-phosphate. D-Glyceraldehyde 3-phosphate <=> Glycerone phosphate (R01015, EC 5.3.1.1). Catalysed by triosephosphate isomerase (TIM): tpiA (RHO14_09385).
2. D-Glyceraldehyde 3-phosphate <=> 3-Phospho-D-glyceroyl phosphate. D-Glyceraldehyde 3-phosphate + Orthophosphate + NAD+ <=> 3-Phospho-D-glyceroyl phosphate + NADH + H+ (R01061, EC 1.2.1.12). Catalysed by glyceraldehyde 3-phosphate dehydrogenase (phosphorylating): gapA (RHO14_09495).
3. 3-Phospho-D-glyceroyl phosphate <=> 3-Phospho-D-glycerate. ATP + 3-Phospho-D-glycerate <=> ADP + 3-Phospho-D-glyceroyl phosphate (R01512, EC 2.7.2.3). Catalysed by phosphoglycerate kinase: pgk (RHO14_00070).
4. 3-Phospho-D-glycerate <=> 2-Phospho-D-glycerate. 2-Phospho-D-glycerate <=> 3-Phospho-D-glycerate (R01518, EC 5.4.2.11, 5.4.2.12). Catalysed by 2,3-bisphosphoglycerate-dependent phosphoglycerate mutase: gpmA (RHO14_06085); 2,3-bisphosphoglycerate-independent phosphoglycerate mutase: gpmM (RHO14_12515).
5. 2-Phospho-D-glycerate <=> Phosphoenolpyruvate. 2-Phospho-D-glycerate <=> Phosphoenolpyruvate + H2O (R00658, EC 4.2.1.11). Catalysed by enolase 1/2/3: eno (RHO14_09830).
6. Phosphoenolpyruvate => Pyruvate. ATP + Pyruvate <=> ADP + Phosphoenolpyruvate (R00200, EC 2.7.1.40). Catalysed by pyruvate kinase: pyk (RHO14_05650), pykF (RHO14_07510).

Reaction sequence 8
1. L-Glutamate => N-Acetyl-L-glutamate. Acetyl-CoA + L-Glutamate <=> CoA + N-Acetyl-L-glutamate (R00259, EC 2.3.1.1). Catalysed by amino-acid N-acetyltransferase: argA (RHO14_00235).
2. N-Acetyl-L-glutamate => N-Acetyl-L-glutamate 5-phosphate. ATP + N-Acetyl-L-glutamate <=> ADP + N-Acetyl-L-glutamate 5-phosphate (R02649, EC 2.7.2.8). Catalysed by acetylglutamate kinase: argB (RHO14_10020).
3. N-Acetyl-L-glutamate 5-phosphate => N-Acetyl-L-glutamate 5-semialdehyde. N-Acetyl-L-glutamate 5-semialdehyde + Orthophosphate + NADP+ <=> N-Acetyl-L-glutamate 5-phosphate + NADPH + H+ (R03443, EC 1.2.1.38). Catalysed by N-acetyl-gamma-glutamyl-phosphate reductase: argC (RHO14_10025).
4. N-Acetyl-L-glutamate 5-semialdehyde => N-Acetylornithine. N-Acetylornithine + 2-Oxoglutarate <=> N-Acetyl-L-glutamate 5-semialdehyde + L-Glutamate (R02283, EC 2.6.1.11). Catalysed by acetylornithine/N-succinyldiaminopimelate aminotransferase: RHO14_01050.
5. N-Acetylornithine => L-Ornithine. N-Acetylornithine + H2O <=> Acetate + L-Ornithine (R00669, EC 3.5.1.16). Catalysed by acetylornithine deacetylase: argE (RHO14_05845).

Reaction sequence 9
1. D-Fructose 6-phosphate + D-Glyceraldehyde 3-phosphate <=> D-Erythrose 4-phosphate + D-Xylulose 5-phosphate (R01067, EC 2.2.1.1). Catalysed by transketolase: tkt (RHO14_10250), RHO14_11405, RHO14_11410.
2. D-Erythrose 4-phosphate + D-Fructose 6-phosphate <=> Sedoheptulose 7-phosphate + D-Glyceraldehyde 3-phosphate. Sedoheptulose 7-phosphate + D-Glyceraldehyde 3-phosphate <=> D-Erythrose 4-phosphate + D-Fructose 6-phosphate (R08575, EC 2.2.1.2). Catalysed by transaldolase: tal (RHO14_10245).
3. Sedoheptulose 7-phosphate + D-Glyceraldehyde 3-phosphate <=> D-Ribose 5-phosphate + D-Xylulose 5-phosphate (R01641, EC 2.2.1.1). Catalysed by transketolase: tkt, RHO14_11405, RHO14_11410.
4. D-Xylulose 5-phosphate <=> D-Ribulose 5-phosphate. D-Ribulose 5-phosphate <=> D-Xylulose 5-phosphate (R01529, EC 5.1.3.1). Catalysed by ribulose-phosphate 3-epimerase: rpe (RHO14_01860).
5. D-Ribulose 5-phosphate <=> D-Ribose 5-phosphate. D-Ribose 5-phosphate <=> D-Ribulose 5-phosphate (R01056, EC 5.3.1.6). Catalysed by ribose 5-phosphate isomerase A: rpiA (RHO14_00525).

Reaction sequence 10
1. 3-Phospho-D-glycerate <=> 3-Phosphonooxypyruvate. 3-Phospho-D-glycerate + NAD+ <=> 3-Phosphonooxypyruvate + NADH + H+ (R01513, EC 1.1.1.95). Catalysed by D-3-phosphoglycerate dehydrogenase / 2-oxoglutarate reductase: serA (RHO14_00530).
2. 3-Phosphonooxypyruvate <=> O-Phospho-L-serine. O-Phospho-L-serine + 2-Oxoglutarate <=> 3-Phosphonooxypyruvate + L-Glutamate (R04173, EC 2.6.1.52). Catalysed by phosphoserine aminotransferase: serC (RHO14_04850).
3. O-Phospho-L-serine => L-Serine. O-Phospho-L-serine + H2O <=> L-Serine + Orthophosphate (R00582, EC 3.1.3.3). Catalysed by phosphoserine phosphatase: serB (RHO14_11130).

Reaction sequence 11
1. Chorismate <=> Prephenate (R01715, EC 5.4.99.5). Catalysed by chorismate mutase / prephenate dehydratase: pheA (RHO14_02725); chorismate mutase / prephenate dehydrogenase: tyrA (RHO14_11430).
2. Prephenate => Phenylpyruvate. Prephenate <=> Phenylpyruvate + H2O + CO2 (R01373, EC 4.2.1.51, 4.2.1.91). Catalysed by cyclohexadienyl dehydratase: RHO14_07130; chorismate mutase / prephenate dehydratase: pheA.
3. Phenylpyruvate => L-Phenylalanine. L-Phenylalanine + 2-Oxoglutarate <=> Phenylpyruvate + L-Glutamate (R00694, EC 2.6.1.1, 2.6.1.57, 2.6.1.9). Catalysed by aspartate aminotransferase: RHO14_00295; histidinol-phosphate aminotransferase: RHO14_01340, hisC; aromatic-amino-acid transaminase: RHO14_10585.

Reaction sequence 12
1. Chorismate => Prephenate. Reaction R01715 (pheA, tyrA), as in step 1 of reaction sequence 11.
2. Prephenate => 3-(4-Hydroxyphenyl)pyruvate. Prephenate + NAD+ <=> 3-(4-Hydroxyphenyl)pyruvate + CO2 + NADH + H+ (R01728, EC 1.3.1.12). Catalysed by chorismate mutase / prephenate dehydrogenase: tyrA.
3. 3-(4-Hydroxyphenyl)pyruvate => L-Tyrosine. L-Tyrosine + 2-Oxoglutarate <=> 3-(4-Hydroxyphenyl)pyruvate + L-Glutamate (R00734, EC 2.6.1.1, 2.6.1.57, 2.6.1.9). Catalysed by aspartate aminotransferase: RHO14_00295; histidinol-phosphate aminotransferase: RHO14_01340, hisC; aromatic-amino-acid transaminase: RHO14_10585.

Reaction sequence 13
1. Oxaloacetate + Acetyl-CoA => Citrate. Citrate + CoA <=> Acetyl-CoA + H2O + Oxaloacetate (R00351, EC 2.3.3.5). Catalysed by 2-methylcitrate synthase: RHO14_09560.
2. Citrate => Isocitrate. Citrate <=> cis-Aconitate + H2O (R01325, EC 4.2.1.3). Catalysed by aconitate hydratase A / 2-methylisocitrate dehydratase: RHO14_09570. Then: Isocitrate <=> cis-Aconitate + H2O (R01900, EC 4.2.1.3). Catalysed by aconitate hydratase A / 2-methylisocitrate dehydratase: RHO14_09570. Alternatively: Citrate <=> Isocitrate (R01324, EC 4.2.1.3). Catalysed by aconitate hydratase A / 2-methylisocitrate dehydratase: RHO14_09570.
3. Isocitrate => 2-Oxoglutarate. Isocitrate + NADP+ <=> Oxalosuccinate + NADPH + H+ (R01899, EC 1.1.1.42). Catalysed by isocitrate dehydrogenase: icd (RHO14_09565). Then: Oxalosuccinate <=> 2-Oxoglutarate + CO2 (R00268, EC 1.1.1.42). Catalysed by isocitrate dehydrogenase: icd. Alternatively: Isocitrate + NADP+ <=> 2-Oxoglutarate + CO2 + NADPH + H+ (R00267, EC 1.1.1.42). Catalysed by isocitrate dehydrogenase: icd.

Reaction sequence 14
1. L-Glutamate => L-Glutamyl 5-phosphate. ATP + L-Glutamate <=> ADP + L-Glutamyl 5-phosphate (R00239, EC 2.7.2.11). Catalysed by glutamate 5-kinase: proB (RHO14_08585).
2. L-Glutamyl 5-phosphate => L-Glutamate 5-semialdehyde. L-Glutamate 5-semialdehyde + Orthophosphate + NADP+ <=> L-Glutamyl 5-phosphate + NADPH + H+ (R03313, EC 1.2.1.41). Catalysed by glutamate-5-semialdehyde dehydrogenase: proA (RHO14_08580).
3. L-Glutamate 5-semialdehyde => (S)-1-Pyrroline-5-carboxylate. L-Glutamate 5-semialdehyde <=> (S)-1-Pyrroline-5-carboxylate + H2O (R03314). Non-enzymatic.
4. (S)-1-Pyrroline-5-carboxylate => L-Proline. L-Proline + NADP+ <=> (S)-1-Pyrroline-5-carboxylate + NADPH + H+ (R01251, EC 1.5.1.2). Catalysed by pyrroline-5-carboxylate reductase: proC (RHO14_01750), proC (RHO14_07165).

Reaction sequence 15
1. Carbamoyl phosphate + L-Ornithine => L-Citrulline. Carbamoyl phosphate + L-Ornithine <=> Orthophosphate + L-Citrulline (R01398, EC 2.1.3.3). Catalysed by ornithine carbamoyltransferase: argF (RHO14_11325).
2. L-Citrulline + L-Aspartate => N-(L-Arginino)succinate. ATP + L-Citrulline + L-Aspartate <=> AMP + Diphosphate + N-(L-Arginino)succinate (R01954, EC 6.3.4.5). Catalysed by argininosuccinate synthase: RHO14_10015.
3. N-(L-Arginino)succinate => L-Arginine + Fumarate. N-(L-Arginino)succinate <=> Fumarate + L-Arginine (R01086, EC 4.3.2.1). Catalysed by argininosuccinate lyase: argH (RHO14_10010).

Reaction sequence 16
1. L-Serine => O-Acetyl-L-serine. L-Serine + Acetyl-CoA <=> O-Acetyl-L-serine + CoA (R00586, EC 2.3.1.30). Catalysed by serine O-acetyltransferase: cysE (RHO14_00180).
2. O-Acetyl-L-serine + Hydrogen sulfide => L-Cysteine. O-Acetyl-L-serine + Hydrogen sulfide <=> L-Cysteine + Acetate (R00897, EC 2.5.1.47). Catalysed by cysteine synthase: cysK (RHO14_08390).

Reaction sequence 17 (genes listed for only part of it)
1. Pyruvate => (R)-2-Methylmalate. Reaction R07399. No gene is listed for this step.
2. (R)-2-Methylmalate => 2-Methylmaleate. (R)-2-Methylmalate <=> 2-Methylmaleate + H2O (R03896, EC 4.2.1.35). Catalysed by 3-isopropylmalate/(R)-2-methylmalate dehydratase large subunit: leuC (RHO14_04455); 3-isopropylmalate/(R)-2-methylmalate dehydratase small subunit: leuD (RHO14_04460).
3. 2-Methylmaleate => D-erythro-3-Methylmalate. 2-Methylmaleate + H2O <=> D-erythro-3-Methylmalate (R03898, EC 4.2.1.35). Catalysed by 3-isopropylmalate/(R)-2-methylmalate dehydratase large subunit: leuC; 3-isopropylmalate/(R)-2-methylmalate dehydratase small subunit: leuD.
4. D-erythro-3-Methylmalate => 2-Oxobutanoate. 2-Oxobutanoate + CO2 + NADH + H+ <=> D-erythro-3-Methylmalate + NAD+ (R00994, EC 1.1.1.85). Catalysed by 3-isopropylmalate dehydrogenase: leuB (RHO14_04450).

Reaction sequence 18 (genes listed for only part of it)
1. L-Methionine => S-Adenosyl-L-methionine. Orthophosphate + Diphosphate + S-Adenosyl-L-methionine <=> ATP + L-Methionine + H2O (R00177, EC 2.5.1.6). Catalysed by S-adenosylmethionine synthetase: metK (RHO14_11555).
2. S-Adenosyl-L-methionine => S-Adenosyl-L-homocysteine. Reaction R10404. No gene is listed for this step.
3. S-Adenosyl-L-homocysteine => S-Ribosyl-L-homocysteine. S-Adenosyl-L-homocysteine + H2O <=> S-Ribosyl-L-homocysteine + Adenine (R00194, EC 3.2.2.9). Catalysed by adenosylhomocysteine nucleosidase: mtnN (RHO14_04220).
4. S-Ribosyl-L-homocysteine => L-Homocysteine. S-Ribosyl-L-homocysteine <=> (S)-4,5-Dihydroxypentane-2,3-dione + L-Homocysteine (R01291, EC 4.4.1.21). Catalysed by S-ribosylhomocysteine lyase: luxS (RHO14_09465).
5. L-Homocysteine => L-Cystathionine. Reaction R10305. No gene is listed for this step.
6. L-Cystathionine => L-Cysteine. Reaction R01001. No gene is listed for this step.

Reaction sequence 19 (genes listed for only part of it)
1. D-Ribulose 5-phosphate + Formaldehyde <=> D-arabino-Hex-3-ulose 6-phosphate. Reaction R05338. No gene is listed for this step.
2. D-arabino-Hex-3-ulose 6-phosphate <=> D-Fructose 6-phosphate. Reaction R05339. No gene is listed for this step.
3. D-Fructose 6-phosphate <=> D-Fructose 1,6-bisphosphate. ATP + D-Fructose 6-phosphate <=> ADP + D-Fructose 1,6-bisphosphate (R00756, EC 2.7.1.11). Catalysed by 6-phosphofructokinase 1: pfkA (RHO14_01190).
4. D-Fructose 1,6-bisphosphate <=> D-Glyceraldehyde 3-phosphate. D-Fructose 1,6-bisphosphate <=> Glycerone phosphate + D-Glyceraldehyde 3-phosphate (R01068, EC 4.1.2.13). Catalysed by fructose-bisphosphate aldolase, class II: fbaA (RHO14_00065).

Further reactions
- N-Acetyl-L-citrulline => L-Citrulline. N-Acetyl-L-citrulline + H2O <=> Acetate + L-Citrulline (R09107, EC 3.5.1.16). Catalysed by acetylornithine deacetylase: argE.
- L-Threonine => 2-Oxobutanoate. L-Threonine <=> 2-Oxobutanoate + Ammonia (R00996, EC 4.3.1.19). Catalysed by threonine dehydratase: ilvA (RHO14_04000).
- L-Arginine => L-Ornithine + Urea. L-Arginine + H2O <=> L-Ornithine + Urea (R00551, EC 3.5.3.1). Catalysed by arginase: RHO14_10870.
- O-Phospho-L-homoserine => L-Threonine. O-Phospho-L-homoserine + H2O <=> L-Threonine + Orthophosphate (R01466, EC 4.2.3.1). Catalysed by threonine synthase: thrC (RHO14_12195).
- Prephenate => L-Arogenate. Oxaloacetate + L-Arogenate <=> L-Aspartate + Prephenate (R01731, EC 2.6.1.57). Catalysed by aromatic-amino-acid transaminase: RHO14_10585.
- L-Arogenate => L-Phenylalanine. L-Arogenate <=> L-Phenylalanine + H2O + CO2 (R00691, EC 4.2.1.51, 4.2.1.91). Catalysed by cyclohexadienyl dehydratase: RHO14_07130; chorismate mutase / prephenate dehydratase: pheA.
- D-Ribose 5-phosphate => 5-Phospho-alpha-D-ribose 1-diphosphate. ATP + D-Ribose 5-phosphate <=> AMP + 5-Phospho-alpha-D-ribose 1-diphosphate (R01049, EC 2.7.6.1). Catalysed by ribose-phosphate pyrophosphokinase: RHO14_10905.
- L-Aspartate 4-semialdehyde => L-2,4-Diaminobutanoate. L-Glutamate + L-Aspartate 4-semialdehyde <=> 2-Oxoglutarate + L-2,4-Diaminobutanoate (R06977, EC 2.6.1.76). Catalysed by diaminobutyrate-2-oxoglutarate transaminase: RHO14_07310.
- Pyruvate => Oxaloacetate. ATP + Pyruvate + HCO3- <=> ADP + Orthophosphate + Oxaloacetate (R00344, EC 6.4.1.1). Catalysed by pyruvate carboxylase: RHO14_09100.
- 3-Methyl-2-oxobutanoic acid => alpha-Isopropylmalate. alpha-Isopropylmalate + CoA <=> Acetyl-CoA + 3-Methyl-2-oxobutanoic acid + H2O (R01213, EC 2.3.3.13). Catalysed by 2-isopropylmalate synthase: leuA (RHO14_04445).
- alpha-Isopropylmalate => (2R,3S)-3-Isopropylmalate. (2R,3S)-3-Isopropylmalate <=> alpha-Isopropylmalate (R10170, EC 4.2.1.33). Catalysed by 3-isopropylmalate/(R)-2-methylmalate dehydratase large subunit: leuC; 3-isopropylmalate/(R)-2-methylmalate dehydratase small subunit: leuD.
- (2R,3S)-3-Isopropylmalate => 4-Methyl-2-oxopentanoate. (2R,3S)-3-Isopropylmalate + NAD+ <=> 4-Methyl-2-oxopentanoate + CO2 + NADH + H+ (R10052, EC 1.1.1.85). Catalysed by 3-isopropylmalate dehydrogenase: leuB.
- L-Aspartate <=> Oxaloacetate. L-Aspartate + 2-Oxoglutarate <=> Oxaloacetate + L-Glutamate (R00355, EC 2.6.1.1). Catalysed by aspartate aminotransferase: RHO14_00295.
- L-Aspartate => L-Asparagine. ATP + L-Aspartate + Ammonia <=> AMP + Diphosphate + L-Asparagine (R00483, EC 6.3.1.1). Catalysed by aspartate--ammonia ligase: asnA (RHO14_04815).
- L-Aspartate => L-Asparagine. ATP + L-Aspartate + L-Glutamine + H2O <=> AMP + Diphosphate + L-Asparagine + L-Glutamate (R00578, EC 6.3.5.4). Catalysed by asparagine synthase (glutamine-hydrolysing): asnB (RHO14_01205).
- L-Glutamate => L-Glutamine. ATP + L-Glutamate + Ammonia <=> ADP + Orthophosphate + L-Glutamine (R00253, EC 6.3.1.2). Catalysed by glutamine synthetase: glnA (RHO14_00200).
- L-Glutamine => L-Glutamate. 2 L-Glutamate + NADP+ <=> L-Glutamine + 2-Oxoglutarate + NADPH + H+ (R00114, EC 1.4.1.13). Catalysed by glutamate synthase (NADPH) large chain: gltB (RHO14_12145); glutamate synthase (NADPH) small chain: RHO14_12140.
- L-Threonine <=> Glycine. L-Threonine <=> Glycine + Acetaldehyde (R00751, EC 4.1.2.48). Catalysed by threonine aldolase: RHO14_09225.
- Glycine <=> L-Serine. 5,10-Methylenetetrahydrofolate + Glycine + H2O <=> Tetrahydrofolate + L-Serine (R00945, EC 2.1.2.1). Catalysed by glycine hydroxymethyltransferase: glyA (RHO14_10295).
- L-Serine => Pyruvate. L-Serine <=> Pyruvate + Ammonia (R00220, EC 4.3.1.17, 4.3.1.19). Catalysed by L-serine dehydratase: RHO14_00335; threonine dehydratase: ilvA.
- 2-Oxoglutarate <=> L-Glutamate. L-Alanine + 2-Oxoglutarate <=> Pyruvate + L-Glutamate (R00258, EC 2.6.1.2). Catalysed by alanine-synthesizing transaminase: RHO14_02540.
- (S)-1-Pyrroline-5-carboxylate => L-Proline. L-Proline + NAD+ <=> (S)-1-Pyrroline-5-carboxylate + NADH + H+ (R01248, EC 1.5.1.2). Catalysed by pyrroline-5-carboxylate reductase: proC.
- O-Phospho-L-serine => L-Cysteine. O-Phospho-L-serine + Hydrogen sulfide <=> L-Cysteine + Orthophosphate (R07274, EC 2.5.1.47). Catalysed by cysteine synthase: cysK.
- L-Histidinol => L-Histidine. L-Histidinol + 2 NAD+ + H2O <=> L-Histidine + 2 NADH + 2 H+ (R01158, EC 1.1.1.23). Catalysed by histidinol dehydrogenase: hisD.
- L-Leucine <=> 4-Methyl-2-oxopentanoate. L-Leucine + 2-Oxoglutarate <=> 4-Methyl-2-oxopentanoate + L-Glutamate (R01090, EC 2.6.1.42). Catalysed by branched-chain amino acid aminotransferase: RHO14_03990.

This pathway is Biosynthesis of amino acids - Orbus wheelerorum.
KEGG pathway owh01230
Class: Pathway map

This map presents a modular architecture of the biosynthesis pathways of twenty amino acids, which may be viewed as consisting of the core part and its extensions. The core part is the KEGG module for conversion of three-carbon compounds from glyceraldehyde-3P to pyruvate, together with the pathways around serine and glycine. This KEGG module is the most conserved one in the KEGG MODULE database and is found in almost all the completely sequenced genomes. The extensions are the pathways containing the reaction modules RM001, RM033, RM032, and RM002 for biosynthesis of branched-chain amino acids (left) and basic amino acids (bottom), and the pathways for biosynthesis of histidine and aromatic amino acids (top right). It is interesting to note that the so-called essential amino acids that cannot be synthesized in human and other organisms generally appear in these extensions. Furthermore, the bottom extension of basic amino acids appears to be most divergent containing multiple pathways for lysine biosynthesis and multiple gene sets for arginine biosynthesis.

Modules complete in this genome
- Valine/isoleucine biosynthesis, pyruvate => valine / 2-oxobutanoate => isoleucine (M00019)
- Serine biosynthesis, glycerate-3P => serine (M00020)
- Cysteine biosynthesis, serine => cysteine (M00021)
- Shikimate pathway, phosphoenolpyruvate + erythrose-4P => chorismate (M00022)
- Tryptophan biosynthesis, chorismate => tryptophan (M00023)
- Phenylalanine biosynthesis, chorismate => phenylpyruvate => phenylalanine (M00024)
- Tyrosine biosynthesis, chorismate => HPP => tyrosine (M00025)
- Histidine biosynthesis, PRPP => histidine (M00026)
- Ornithine biosynthesis, glutamate => ornithine (M00028)
- Citrate cycle, first carbon oxidation, oxaloacetate => 2-oxoglutarate (M00010)
- Glycolysis, core module involving three-carbon compounds (M00002)
- PRPP biosynthesis, ribose-5P => PRPP (M00005)
- Pentose phosphate pathway, non-oxidative phase, fructose-6P => ribose-5P (M00007)
- Proline biosynthesis, glutamate => proline (M00015)
- Lysine biosynthesis, succinyl-DAP pathway, aspartate => lysine (M00016)
- Methionine biosynthesis, aspartate => homoserine => methionine (M00017)
- Threonine biosynthesis, aspartate => homoserine => threonine (M00018)
- Isoleucine biosynthesis, threonine => 2-oxobutanoate => isoleucine (M00570)
- Leucine biosynthesis, 2-oxoisovalerate => 2-oxoisocaproate (M00432)
- Arginine biosynthesis, ornithine => arginine (M00844)
